Fatty acid metabolism in an organism or community that the file does not name
Subsystem of Model Exported from COBRA Toolbox (emilpaulitz/PCM), a genome-scale metabolic model of an organism or community that the file does not name. It holds 3 reactions and 9 genes.

1. acetyl-CoA:acetyl-CoA C-acetyltransferase (R00238), EC 2.3.1.16, 2.3.1.9
   2 [FA0705] CoA 2:0 [Acetyl coenzyme A] + 4 H+, proton <=> CoA + Acetoacetyl-CoA  (chloroplast)
   Genes: lcl_NC_039358.1_prot_XP_026406624.1_4402 or lcl_NC_039358.1_prot_XP_026406632.1_4403 or lcl_NC_039363.1_prot_XP_026392912.1_2656
   Note: Evidence and GPR from Uniprot or BRENDA

2. malonyl-CoA:[acyl-carrier-protein] S-malonyltransferase (R01626), EC 2.3.1.39, 2.3.1.85, 2.3.1.86, 2.3.1.-
   [FA0705] CoA 3:1;O2 [Malonyl-Coenzyme A] + holo-[acyl-carrier-protein] <=> CoA + Malonyl-acyl-carrier-protein  (chloroplast)

3. Acyl-[acyl-carrier-protein]:malonyl-[acyl-carrier-protein] C-acyltransferase (decarboxylating) (R04355), EC 2.3.1.41
   H+, proton + Malonyl-acyl-carrier-protein + Acetyl-[acyl-carrier protein] <=> CO2, carbon dioxide + holo-[acyl-carrier-protein] + [FA0706] 4:0-acp [Acetoacetyl-(acyl-carrier-protein)]  (chloroplast)
   Genes: LOC113287429 or LOC113295627 or LOC113324825 or LOC113325069 or lcl_NC_039358.1_prot_XP_026399745.1_3374 or lcl_NC_039363.1_prot_XP_026391976.1_1535